AGORA2 Staphylococcus aureus M0944: Inositol phosphate metabolism
Organism: Staphylococcus aureus M0944
3 reactions and 1 gene.

- H2O + 1D-myo-inositol 1-phosphate(2-) -> myo-inositol + phosphate in the cytosol. Myo-Inositol 1-Phosphatase (EC 3.1.3.25), encoded by U3S_RS07795.
- H2O + 1D-myo-inositol 3-phosphate(2-) -> myo-inositol + phosphate in the cytosol. Myo-Inositol 3-Phosphatase (EC 3.1.3.25), encoded by U3S_RS07795.
- H2O + 1D-myo-inositol 4-phosphate(2-) -> myo-inositol + phosphate in the cytosol. Myo-Inositol 4-Phosphatase (EC 3.1.3.25), encoded by U3S_RS07795.